SRR9222236.asm1 (Gibbons-Lab/2021_microbiome_course_data): Transport, Inner Membrane (part 2 of 2)
Organism: an organism or community that the file does not name
181 reactions and 119 genes.
The model file names no subsystems; reactions are grouped by the subsystem or pathway that their identifiers have in BiGG, VMH, KEGG or MetaCyc, so a group may be only a fragment of its pathway.

- Nitrogen [periplasm] <-> Nitrogen [cytosol]. Nitrogen exchange, diffusion (periplasm), no gene assigned.
- H+ [periplasm] + Ammonium [cytosol] -> H+ [cytosol] + Ammonium [periplasm]. Ammonia transport out via proton antiport, encoded by k79_49_32.
- NMN [periplasm] -> NMN [cytosol]. NMN permease (periplasm), encoded by k79_121_2.
- ATP [cytosol] + H2O [cytosol] + Nitrate [periplasm] -> ADP [cytosol] + H+ [cytosol] + Nitrate [cytosol] + Phosphate [cytosol]. Nitrate transport via ABC system (periplasm) (EC 3.6.3.26), encoded by k79_126_41 or k79_42_58 or (k79_126_41 and k79_42_58) or (k79_42_57 and k79_42_58) or (k79_126_41 and k79_42_57 and k79_42_58).
- ATP [cytosol] + H2O [cytosol] + Ornithine [periplasm] -> ADP [cytosol] + H+ [cytosol] + Ornithine [cytosol] + Phosphate [cytosol]. Ornithine transport via ABC system (periplasm) (EC 3.6.3.21), encoded by k79_122_10 or k79_72_29 or (k79_122_10 and k79_125_48) or (k79_122_10 and k79_96_5) or (k79_122_10 and k79_125_50 and k79_77_9).
- ATP [cytosol] + H2O [cytosol] + 1,2-didodecanoyl-sn-glycerol 3-phosphate [cytosol] -> ADP [cytosol] + H+ [cytosol] + 1,2-didodecanoyl-sn-glycerol 3-phosphate [periplasm] + Phosphate [cytosol]. Phosphatidate transport via ABC system (n-C12:0, periplasm), encoded by k79_64_11.
- ATP [cytosol] + H2O [cytosol] + 1,2-ditetradecanoyl-sn-glycerol 3-phosphate [cytosol] -> ADP [cytosol] + H+ [cytosol] + 1,2-ditetradecanoyl-sn-glycerol 3-phosphate [periplasm] + Phosphate [cytosol]. Phosphatidate transport via ABC system (n-C14:0, periplasm), encoded by k79_64_11.
- ATP [cytosol] + H2O [cytosol] + 1,2-ditetradec-7-enoyl-sn-glycerol 3-phosphate [cytosol] -> ADP [cytosol] + H+ [cytosol] + 1,2-ditetradec-7-enoyl-sn-glycerol 3-phosphate [periplasm] + Phosphate [cytosol]. Phosphatidate transport via ABC system (n-C14:1, periplasm), encoded by k79_64_11.
- ATP [cytosol] + H2O [cytosol] + 1,2-dihexadecanoyl-sn-glycerol 3-phosphate [cytosol] -> ADP [cytosol] + H+ [cytosol] + 1,2-dihexadecanoyl-sn-glycerol 3-phosphate [periplasm] + Phosphate [cytosol]. Phosphatidate transport via ABC system (n-C16:0, periplasm), encoded by k79_64_11.
- ATP [cytosol] + H2O [cytosol] + 1,2-dihexadec-9-enoyl-sn-glycerol 3-phosphate [cytosol] -> ADP [cytosol] + H+ [cytosol] + 1,2-dihexadec-9-enoyl-sn-glycerol 3-phosphate [periplasm] + Phosphate [cytosol]. Phosphatidate transport via ABC system (n-C16:1, periplasm), encoded by k79_64_11.
- ATP [cytosol] + H2O [cytosol] + 1,2-dioctadecanoyl-sn-glycerol 3-phosphate [cytosol] -> ADP [cytosol] + H+ [cytosol] + 1,2-dioctadecanoyl-sn-glycerol 3-phosphate [periplasm] + Phosphate [cytosol]. Phosphatidate transport via ABC system (n-C18:0, periplasm), encoded by k79_64_11.
- ATP [cytosol] + H2O [cytosol] + 1,2-dioctadec-11-enoyl-sn-glycerol 3-phosphate [cytosol] -> ADP [cytosol] + H+ [cytosol] + 1,2-dioctadec-11-enoyl-sn-glycerol 3-phosphate [periplasm] + Phosphate [cytosol]. Phosphatidate transport via ABC system (n-C18:1, periplasm), encoded by k79_64_11.
- ATP [cytosol] + H2O [cytosol] + Phosphatidylethanolamine (didodecanoyl, n-C12:0) [cytosol] -> ADP [cytosol] + H+ [cytosol] + Phosphatidylethanolamine (didodecanoyl, n-C12:0) [periplasm] + Phosphate [cytosol]. Phosphatidylethanolamine transport via ABC system (n-C12:0, periplasm), encoded by k79_64_11.
- ATP [cytosol] + H2O [cytosol] + Phosphatidylethanolamine (ditetradec-7-enoyl, n-C14:1) [cytosol] -> ADP [cytosol] + H+ [cytosol] + Phosphatidylethanolamine (ditetradec-7-enoyl, n-C14:1) [periplasm] + Phosphate [cytosol]. Phosphatidylethanolamine transport via ABC system (n-C14:1, periplasm), encoded by k79_64_11.
- ATP [cytosol] + H2O [cytosol] + Phosphatidylethanolamine (dihexadec-9enoyl, n-C16:1) [cytosol] -> ADP [cytosol] + H+ [cytosol] + Phosphatidylethanolamine (dihexadec-9enoyl, n-C16:1) [periplasm] + Phosphate [cytosol]. Phosphatidylethanolamine transport via ABC system (n-C16:1, periplasm), encoded by k79_64_11.
- ATP [cytosol] + H2O [cytosol] + Phosphatidylglycerol (didodecanoyl, n-C12:0) [cytosol] -> ADP [cytosol] + H+ [cytosol] + Phosphatidylglycerol (didodecanoyl, n-C12:0) [periplasm] + Phosphate [cytosol]. Phosphatidylglycerol transport via ABC system (n-C12:0, periplasm), encoded by k79_64_11.
- ATP [cytosol] + H2O [cytosol] + Phosphatidylglycerol (ditetradecanoyl, n-C14:0) [cytosol] -> ADP [cytosol] + H+ [cytosol] + Phosphatidylglycerol (ditetradecanoyl, n-C14:0) [periplasm] + Phosphate [cytosol]. Phosphatidylglycerol transport via ABC system (n-C14:0, periplasm), encoded by k79_64_11.
- ATP [cytosol] + H2O [cytosol] + Phosphatidylglycerol (ditetradec-7-enoyl, n-C14:1) [cytosol] -> ADP [cytosol] + H+ [cytosol] + Phosphatidylglycerol (ditetradec-7-enoyl, n-C14:1) [periplasm] + Phosphate [cytosol]. Phosphatidylglycerol transport via ABC system (n-C14:1, periplasm), encoded by k79_64_11.
- ATP [cytosol] + H2O [cytosol] + Phosphatidylglycerol (dihexadecanoyl, n-C16:0) [cytosol] -> ADP [cytosol] + H+ [cytosol] + Phosphatidylglycerol (dihexadecanoyl, n-C16:0) [periplasm] + Phosphate [cytosol]. Phosphatidylglycerol transport via ABC system (n-C16:0, periplasm), encoded by k79_64_11.
- ATP [cytosol] + H2O [cytosol] + Phosphatidylglycerol (dihexadec-9-enoyl, n-C16:1) [cytosol] -> ADP [cytosol] + H+ [cytosol] + Phosphatidylglycerol (dihexadec-9-enoyl, n-C16:1) [periplasm] + Phosphate [cytosol]. Phosphatidylglycerol transport via ABC system (n-C16:1, periplasm), encoded by k79_64_11.
- ATP [cytosol] + H2O [cytosol] + Phosphatidylglycerol (dioctadecanoyl, n-C18:0) [cytosol] -> ADP [cytosol] + H+ [cytosol] + Phosphatidylglycerol (dioctadecanoyl, n-C18:0) [periplasm] + Phosphate [cytosol]. Phosphatidylglycerol transport via ABC system (n-C18:0, periplasm), encoded by k79_64_11.
- ATP [cytosol] + H2O [cytosol] + Phosphatidylglycerol (dioctadec-11-enoyl, n-C18:1) [cytosol] -> ADP [cytosol] + H+ [cytosol] + Phosphatidylglycerol (dioctadec-11-enoyl, n-C18:1) [periplasm] + Phosphate [cytosol]. Phosphatidylglycerol transport via ABC system (n-C18:1, periplasm), encoded by k79_64_11.
- ATP [cytosol] + H2O [cytosol] + Phosphatidylglycerophosphate (didodecanoyl, n-C12:0) [cytosol] -> ADP [cytosol] + H+ [cytosol] + Phosphatidylglycerophosphate (didodecanoyl, n-C12:0) [periplasm] + Phosphate [cytosol]. Phosphatidylglycerophosphate transport via ABC system (n-C12:0, periplasm), encoded by k79_64_11.
- ATP [cytosol] + H2O [cytosol] + Phosphatidylglycerophosphate (ditetradecanoyl, n-C14:0) [cytosol] -> ADP [cytosol] + H+ [cytosol] + Phosphatidylglycerophosphate (ditetradecanoyl, n-C14:0) [periplasm] + Phosphate [cytosol]. Phosphatidylglycerophosphate transport via ABC system (n-C14:0, periplasm), encoded by k79_64_11.
- ATP [cytosol] + H2O [cytosol] + Phosphatidylglycerophosphate (ditetradec-7-enoyl, n-C14:1) [cytosol] -> ADP [cytosol] + H+ [cytosol] + Phosphatidylglycerophosphate (ditetradec-7-enoyl, n-C14:1) [periplasm] + Phosphate [cytosol]. Phosphatidylglycerophosphate transport via ABC system (n-C14:1, periplasm), encoded by k79_64_11.
- ATP [cytosol] + H2O [cytosol] + Phosphatidylglycerophosphate (dihexadecanoyl, n-C16:0) [cytosol] -> ADP [cytosol] + H+ [cytosol] + Phosphatidylglycerophosphate (dihexadecanoyl, n-C16:0) [periplasm] + Phosphate [cytosol]. Phosphatidylglycerophosphate transport via ABC system (n-C16:0, periplasm), encoded by k79_64_11.
- ATP [cytosol] + H2O [cytosol] + Phosphatidylglycerophosphate (dihexadec-9-enoyl, n-C16:1) [cytosol] -> ADP [cytosol] + H+ [cytosol] + Phosphatidylglycerophosphate (dihexadec-9-enoyl, n-C16:1) [periplasm] + Phosphate [cytosol]. Phosphatidylglycerophosphate transport via ABC system (n-C16:1, periplasm), encoded by k79_64_11.
- ATP [cytosol] + H2O [cytosol] + Phosphatidylglycerophosphate (dioctadecanoyl, n-C18:0) [cytosol] -> ADP [cytosol] + H+ [cytosol] + Phosphatidylglycerophosphate (dioctadecanoyl, n-C18:0) [periplasm] + Phosphate [cytosol]. Phosphatidylglycerophosphate transport via ABC system (n-C18:0, periplasm), encoded by k79_64_11.
- ATP [cytosol] + H2O [cytosol] + Phosphatidylglycerophosphate (dioctadec-11-enoyl, n-C18:1) [cytosol] -> ADP [cytosol] + H+ [cytosol] + Phosphatidylglycerophosphate (dioctadec-11-enoyl, n-C18:1) [periplasm] + Phosphate [cytosol]. Phosphatidylglycerophosphate transport via ABC system (n-C18:1, periplasm), encoded by k79_64_11.
- 3 Sodium [periplasm] + Phosphate [periplasm] -> 3 Sodium [cytosol] + Phosphate [cytosol]. Phosphate transport in via three Na+ symporter (periplasm), encoded by k79_74_33.
- ATP [cytosol] + H2O [cytosol] + L-Prolinylglycine [periplasm] -> ADP [cytosol] + H+ [cytosol] + Phosphate [cytosol] + L-Prolinylglycine [cytosol]. L-Prolinylglycine (Pro-Gly) transport via ABC system (periplasm), encoded by (k79_18_18 and k79_18_19 and k79_18_20 and k79_18_21) or (k79_129_59 and k79_18_18 and k79_18_19 and k79_18_20 and k79_18_21) or (k79_18_18 and k79_18_19 and k79_18_20 and k79_18_21 and k79_18_22) or (k79_18_18 and k79_18_19 and k79_18_20 and k79_18_21 and k79_7_21).
- ATP [cytosol] + H2O [cytosol] + L-Proline [periplasm] -> ADP [cytosol] + H+ [cytosol] + Phosphate [cytosol] + L-Proline [cytosol]. L-proline transport via ABC system (periplasm), encoded by k79_100_43 or k79_100_56 or k79_126_41 or k79_23_70 or (k79_122_11 and k79_96_6).
- Pseudouridine [periplasm] -> Pseudouridine [cytosol]. Pseudouridine transport via permease, encoded by k79_17_71.
- ATP [cytosol] + H2O [cytosol] + Putrescine [periplasm] -> ADP [cytosol] + H+ [cytosol] + Phosphate [cytosol] + Putrescine [cytosol]. Putrescine transport via ABC system (periplasm) (EC 3.6.3.31), encoded by k79_8_28 or k79_8_30 or (k79_105_22 and k79_8_30) or (k79_105_23 and k79_39_31 and k79_8_29) or (k79_8_28 and k79_8_29 and k79_8_30) or (k79_105_25 and k79_8_28 and k79_8_29 and k79_8_30) or (k79_8_27 and k79_8_28 and k79_8_29 and k79_8_30).
- ATP [cytosol] + H2O [cytosol] + D-Ribose [periplasm] -> ADP [cytosol] + H+ [cytosol] + Phosphate [cytosol] + D-Ribose [cytosol]. D-ribose transport via ABC system (periplasm) (EC 3.6.3.17), encoded by k79_108_28 or k79_23_45.
- ATP [cytosol] + H2O [cytosol] + Salmochelin-S4 [cytosol] -> ADP [cytosol] + H+ [cytosol] + Phosphate [cytosol] + Salmochelin-S4 [periplasm]. Salmochelin S4 transport via ABC system periplasm, encoded by k79_132_34 or k79_64_11.
- ATP [cytosol] + H2O [cytosol] + Sulfite [periplasm] -> ADP [cytosol] + H+ [cytosol] + Phosphate [cytosol] + Sulfite [cytosol]. Sulfite transport via ABC system (periplasm), encoded by k79_39_31 or (k79_16_64 and k79_42_58).
- Phosphoenolpyruvate [cytosol] + Sucrose [periplasm] -> Pyruvate [cytosol] + Sucrose 6-phosphate [cytosol]. Sucrose transport via PEP:Pyr  (periplasm), encoded by k79_72_46 or (k79_39_21 and k79_39_23) or (k79_10_33 and k79_39_21 and k79_39_23).
- Phosphoenolpyruvate [cytosol] + D-Tagatose [periplasm] -> Pyruvate [cytosol] + D-Tagatose-1-phosphate [cytosol]. D Tagatose transport via PEPPyr PTS periplasm, encoded by k79_23_30 and k79_39_23.
- H+ [periplasm] + Thymidine [periplasm] -> H+ [cytosol] + Thymidine [cytosol]. Thymidine transport in via proton symport (periplasm), encoded by k79_17_71.
- ATP [cytosol] + H2O [cytosol] + L-Threonine [periplasm] -> ADP [cytosol] + H+ [cytosol] + Phosphate [cytosol] + L-Threonine [cytosol]. L-threonine transport via ABC system (periplasm), encoded by k79_132_29 or k79_23_70 or k79_24_48.
- 2 4 6 Trinitrotoluene [periplasm] -> 2 4 6 Trinitrotoluene [cytosol]. Trinitrotoluene transport via diffusion  periplasm to cytosol  irreversible, no gene assigned.
- Phosphoenolpyruvate [cytosol] + Trehalose [periplasm] -> Pyruvate [cytosol] + Alpha,alpha'-Trehalose 6-phosphate [cytosol]. Trehalose transport via PEP:Pyr PTS (periplasm) (EC 2.7.1.69), encoded by (k79_23_59 and k79_39_21) or (k79_39_21 and k79_39_23) or (k79_23_59 and k79_39_21 and k79_39_23).
- H+ [periplasm] + Urate [periplasm] -> H+ [cytosol] + Urate [cytosol]. Uric acid transporter, encoded by k79_49_7.
- H+ [periplasm] + Uracil [periplasm] -> H+ [cytosol] + Uracil [cytosol]. Uracil transport in via proton symport (periplasm), encoded by k79_42_24 or k79_49_7.
- Urea [periplasm] <-> Urea [cytosol]. Urea transport via facilitate diffusion (periplasm), no gene assigned.
- H+ [periplasm] + Xanthine [periplasm] -> H+ [cytosol] + Xanthine [cytosol]. Xanthine transport in via proton symport (periplasm), encoded by k79_42_24 or k79_49_7.
- Xanthine [periplasm] <-> Xanthine [cytosol]. Xanthine reversible transport (periplasm), no gene assigned.
- ATP [cytosol] + H2O [cytosol] + D-Xylose [periplasm] -> ADP [cytosol] + H+ [cytosol] + Phosphate [cytosol] + D-Xylose [cytosol]. D-xylose transport via ABC system (periplasm), encoded by k79_108_28.
- H+ [periplasm] + D-Xylose [periplasm] -> H+ [cytosol] + D-Xylose [cytosol]. D-xylose transport in via proton symport (periplasm), encoded by k79_107_30.
- Cadmium [cytosol] + H+ [periplasm] + Potassium [periplasm] -> Cadmium [periplasm] + H+ [cytosol] + Potassium [cytosol]. Cadmium (Cd+2) transport out via proton antiport (periplasm), encoded by k79_17_85.
- Potassium [cytosol] + Ammonium [periplasm] -> Potassium [periplasm] + Ammonium [cytosol]. Ammonium transport out via K+ antiport (periplasm), encoded by k79_132_24.
- Co2+ [cytosol] + H+ [periplasm] + Potassium [periplasm] -> Co2+ [periplasm] + H+ [cytosol] + Potassium [cytosol]. Cobalt transport out via proton antiporter (periplasm), encoded by k79_17_85.
- Fe2+ [cytosol] + H+ [periplasm] + Potassium [periplasm] -> Fe2+ [periplasm] + H+ [cytosol] + Potassium [cytosol]. Iron(II) transport out via antiport (periplasm), encoded by k79_17_85.
- Fe2+ [periplasm] + GTP [cytosol] + H2O [cytosol] -> Fe2+ [cytosol] + GDP [cytosol] + H+ [cytosol] + Phosphate [cytosol]. Iron (II) transport via ABC system (GTP) (periplasm), encoded by k79_25_4 or k79_99_81.
- H+ [periplasm] + Potassium [periplasm] + Nickel [cytosol] -> H+ [cytosol] + Potassium [cytosol] + Nickel [periplasm]. Nickel transport out via antiport (periplasm), encoded by k79_17_85.
- H+ [periplasm] + Potassium [periplasm] + Zinc [cytosol] -> H+ [cytosol] + Potassium [cytosol] + Zinc [periplasm]. Zinc transport out via antiport (periplasm), encoded by k79_17_85.
- ATP [cytosol] + D-Carnitine [periplasm] + H2O [cytosol] -> ADP [cytosol] + D-Carnitine [cytosol] + H+ [cytosol] + Phosphate [cytosol]. D-carnitine transport via ABC system (periplasm), encoded by k79_100_43 or k79_23_70.
- D-Carnitine [cytosol] + L-Carnitine [periplasm] -> D-Carnitine [periplasm] + L-Carnitine [cytosol]. L-carnitine/D-carnitine antiporter (periplasm), no gene assigned.
- ATP [cytosol] + Chromate [periplasm] + H2O [cytosol] -> ADP [cytosol] + Chromate [cytosol] + H+ [cytosol] + Phosphate [cytosol]. Chromate transport via ABC system (periplasm), encoded by k79_39_31 or (k79_16_64 and k79_42_58).
- Chromate [cytosol] + H+ [periplasm] -> Chromate [periplasm] + H+ [cytosol]. Chromate transport out via proton antiport (cytoplasm to periplasm), encoded by k79_133_42.
- ATP [cytosol] + L-Cysteine [cytosol] + H2O [cytosol] -> ADP [cytosol] + L-Cysteine [periplasm] + H+ [cytosol] + Phosphate [cytosol]. L-cysteine export via ABC system (cytoplasm to periplasm) (EC 3.6.3.21), encoded by (k79_132_35 and k79_16_13) or (k79_16_13 and k79_64_10) or (k79_16_13 and k79_77_39).
- ATP [cytosol] + L-Cysteine [periplasm] + H2O [cytosol] -> ADP [cytosol] + L-Cysteine [cytosol] + H+ [cytosol] + Phosphate [cytosol]. L-cysteine uptake via ABC system (periplasm) (EC 3.6.3.21), encoded by (k79_125_50 and k79_77_10 and k79_77_9) or (k79_125_50 and k79_77_9 and k79_96_6).
- Formate [periplasm] + H+ [periplasm] -> Formate [cytosol] + H+ [cytosol]. Formate transport via proton symport (uptake only, periplasm), encoded by k79_119_103.
- Formate [cytosol] -> Formate [periplasm]. Formate transport via diffusion (cytoplasm to periplasm), encoded by k79_119_103.
- ATP [cytosol] + Glycine betaine [periplasm] + H2O [cytosol] -> ADP [cytosol] + Glycine betaine [cytosol] + H+ [cytosol] + Phosphate [cytosol]. Glycine betaine transport via ABC system (periplasm), encoded by k79_100_43 or k79_126_41 or k79_17_76 or k79_23_44 or k79_7_5 or k79_7_54.
- Glycine betaine [cytosol] + H+ [periplasm] -> Glycine betaine [periplasm] + H+ [cytosol]. Glycine betaine transport via proton antiport (periplasm), no gene assigned.
- ATP [cytosol] + Reduced glutathione [cytosol] + H2O [cytosol] -> ADP [cytosol] + Reduced glutathione [periplasm] + H+ [cytosol] + Phosphate [cytosol]. Glutathione export via ABC system (cytoplasm to periplasm), encoded by k79_64_11 or (k79_132_35 and k79_16_13) or (k79_16_13 and k79_64_10) or (k79_16_13 and k79_77_39).
- ATP [cytosol] + Reduced glutathione [periplasm] + H2O [cytosol] -> ADP [cytosol] + Reduced glutathione [cytosol] + H+ [cytosol] + Phosphate [cytosol]. Reduced glutathione via ABC system (periplasm), encoded by (k79_129_59 and k79_18_21 and k79_7_23 and k79_7_25) or (k79_18_21 and k79_18_22 and k79_37_36 and k79_7_23) or (k79_18_21 and k79_18_22 and k79_7_23 and k79_7_25).
- ATP [cytosol] + H2O [cytosol] + L-Isoleucine [periplasm] -> ADP [cytosol] + H+ [cytosol] + L-Isoleucine [cytosol] + Phosphate [cytosol]. L-isoleucine transport via ABC system (periplasm), encoded by k79_132_29 or k79_23_70 or k79_24_48 or k79_49_51 or (k79_122_11 and k79_96_6).
- H+ [periplasm] + L-Isoleucine [cytosol] -> H+ [cytosol] + L-Isoleucine [periplasm]. L-isoleucine transport out via proton antiport (periplasm), encoded by k79_16_9.
- H+ [periplasm] + L-Isoleucine [periplasm] -> H+ [cytosol] + L-Isoleucine [cytosol]. L-isoleucine reversible transport via proton symport (periplasm), encoded by k79_17_42.
- ATP [cytosol] + H2O [cytosol] + L-Leucine [periplasm] -> ADP [cytosol] + H+ [cytosol] + L-Leucine [cytosol] + Phosphate [cytosol]. L-leucine transport via ABC system (periplasm), encoded by k79_100_56 or k79_132_29 or k79_23_70 or k79_24_48 or k79_49_51 or (k79_122_11 and k79_96_6).
- H+ [periplasm] + L-Leucine [cytosol] -> H+ [cytosol] + L-Leucine [periplasm]. L-leucine transport out via proton antiport (periplasm), encoded by k79_16_9.
- H+ [periplasm] + L-Leucine [periplasm] -> H+ [cytosol] + L-Leucine [cytosol]. L-leucine reversible transport via proton symport (periplasm), encoded by k79_17_42.
- ATP [cytosol] + H2O [cytosol] + L-Methionine [periplasm] -> ADP [cytosol] + H+ [cytosol] + L-Methionine [cytosol] + Phosphate [cytosol]. L-methionine transport via ABC system (periplasm), encoded by (k79_122_11 and k79_96_6) or (k79_72_29 and k79_72_30) or (k79_100_43 and k79_100_44 and k79_100_45) or (k79_100_43 and k79_72_30 and k79_72_31) or (k79_72_29 and k79_72_30 and k79_72_31).
- H+ [periplasm] + L-Methionine [cytosol] -> H+ [cytosol] + L-Methionine [periplasm]. L-methionine tranport out via proton antiport (periplasm), encoded by k79_16_9.
- Manganese [cytosol] -> Manganese [periplasm]. Manganese transport in via permease (no H+), encoded by k79_42_2.
- H+ [periplasm] + Manganese [periplasm] -> H+ [cytosol] + Manganese [cytosol]. Manganese (Mn+2) transport in via proton symport (periplasm), encoded by k79_23_47.
- ATP [cytosol] + H2O [cytosol] + Protoheme [periplasm] -> ADP [cytosol] + H+ [cytosol] + Protoheme [cytosol] + Phosphate [cytosol]. Protoheme transport via ABC system  periplasm to cytosol, encoded by k79_68_64.
- ATP [cytosol] + H2O [cytosol] + Protoheme [cytosol] -> ADP [cytosol] + H+ [cytosol] + Protoheme [periplasm] + Phosphate [cytosol]. Protoheme transport via ABC system (periplasm) (EC 3.6.3.41), no gene assigned.
- ATP [cytosol] + H2O [cytosol] + Spermidine [periplasm] -> ADP [cytosol] + H+ [cytosol] + Phosphate [cytosol] + Spermidine [cytosol]. Spermidine transport via ABC system (periplasm) (EC 3.6.3.31), encoded by k79_8_28 or (k79_105_22 and k79_8_30) or (k79_105_23 and k79_39_31 and k79_8_29) or (k79_8_27 and k79_8_28 and k79_8_29 and k79_8_30).
- H+ [periplasm] + Spermidine [cytosol] -> H+ [cytosol] + Spermidine [periplasm]. Spermidine transport out via proton antiport (periplasm), no gene assigned.
- ATP [cytosol] + H2O [cytosol] + L-Valine [periplasm] -> ADP [cytosol] + H+ [cytosol] + Phosphate [cytosol] + L-Valine [cytosol]. L-valine transport via ABC system (periplasm), encoded by k79_132_29 or k79_23_70 or k79_24_48 or k79_49_51 or (k79_122_11 and k79_96_6).
- H+ [periplasm] + L-Valine [cytosol] -> H+ [cytosol] + L-Valine [periplasm]. L-valine transport out via proton antiport (periplasm), encoded by k79_16_9.
- H+ [periplasm] + L-Valine [periplasm] -> H+ [cytosol] + L-Valine [cytosol]. L-valine reversible transport via proton symport (periplasm), encoded by k79_17_42.